A KEGG organism pathway
Organism: Francisella tularensis subsp. tularensis FSC198 (Prokaryotes > Bacteria > other Gammaproteobacteria > Francisella)
Projected from a reference pathway through KEGG orthologs, so not all of it need apply to this organism.

[Genes]
* muts (FTF1499): DNA mismatch repair protein MutS [K03555]
* mutL (FTF0486): DNA mismatch repair protein [K03572]
* uvrD (FTF0121): DNA helicase II [K03657; EC 5.6.2.4]
* sbcB (FTF1200c): Exodeoxyribonuclease I [K01141; EC 3.1.11.1]
* xseA (FTF1190c): Exodeoxyribonuclease VII large subunit [K03601; EC 3.1.11.6]
* recJ (FTF0478c): Single-stranded-DNA-specific exonuclease [K07462; EC 3.1.-.-]
* ssb (FTF1752): Single-strand binding protein [K03111]
* dnaE (FTF0402): DNA polymerase III alpha subunit [K02337; EC 2.7.7.7]
* dnaN (FTF0002): DNA polymerase III, beta chain [K02338; EC 2.7.7.7]
* dnaX (FTF0190c): DNA polymerase III, gamma/tau subunits [K02343; EC 2.7.7.7]
* holA (FTF0197c): DNA polymerase III, delta subunit [K02340; EC 2.7.7.7]
* holB (FTF0460): DNA polymerase III, delta prime subunit [K02341; EC 2.7.7.7]
* dnaQ (FTF0548): DNA polymerase III, epsilon subunit [K02342; EC 2.7.7.7]
* holC (FTF0298): DNA polymerase III (CHI subunit) protein [K02339; EC 2.7.7.7]
* ligN (FTF1387c): DNA ligase [K01972; EC 6.5.1.2]

The pathway described above: Mismatch repair - Francisella tularensis subsp. tularensis FSC198
KEGG pathway ftf03430
Class: Genetic Information Processing > Replication and repair
